# Metabolic pathways - Shewanella seohaensis (part 6 of 7)
KEGG pathway sseh01100
Organism: Shewanella seohaensis (Prokaryotes > Bacteria > other Gammaproteobacteria > Shewanella)
Projected from a reference pathway through KEGG orthologs, so not all of it need apply to this organism.

Further reactions
  Folate <=> Tetrahydrofolate. Tetrahydrofolate + 2 NAD+ <=> Folate + 2 NADH + 2 H+ (R00937, EC 1.5.1.3). Catalysed by dihydrofolate reductase: folA.
  Tetrahydrofolate <=> 10-Formyltetrahydrofolate. 10-Formyltetrahydrofolate + H2O <=> Formate + Tetrahydrofolate (R00944, EC 3.5.1.10). Catalysed by formyltetrahydrofolate deformylase: purU (N7V09_09155).
  Folinic acid <=> 5,10-Methenyltetrahydrofolate. ATP + Folinic acid + H+ <=> ADP + Orthophosphate + 5,10-Methenyltetrahydrofolate (R02301, EC 6.3.3.2). Catalysed by 5-formyltetrahydrofolate cyclo-ligase: N7V09_05665.
  Tetrahydrofolate <=> 5,10-Methenyltetrahydrofolate. 5'-Phosphoribosylglycinamide + 5,10-Methenyltetrahydrofolate + H2O <=> 5'-Phosphoribosyl-N-formylglycinamide + Tetrahydrofolate (R04326, EC 2.1.2.2). Catalysed by phosphoribosylglycinamide formyltransferase 1: purN.
  Folate <=> Tetrahydrofolate. Tetrahydrofolate + 2 NADP+ <=> Folate + 2 NADPH + 2 H+ (R00940, EC 1.5.1.3). Catalysed by dihydrofolate reductase: folA.
  Dihydrofolate <=> Folate. Dihydrofolate + NADP+ <=> Folate + NADPH + H+ (R02236, EC 1.5.1.3). Catalysed by dihydrofolate reductase: folA.
  L-Methionine <=> Methanethiol. O-Acetyl-L-homoserine + Methanethiol <=> L-Methionine + Acetate (R00651, EC 2.5.1.49). Catalysed by O-acetylhomoserine (thiol)-lyase: N7V09_18710.
  Hydrogen sulfide <=> Thiosulfate. Thiosulfate + Menaquinol <=> Sulfite + Hydrogen sulfide + Menaquinone (R10149, EC 1.8.5.5). Catalysed by thiosulfate reductase / polysulfide reductase chain A: phsA (N7V09_05095).
  Thiosulfate <=> Sulfite. Thiosulfate + Cyanide ion <=> Sulfite + Thiocyanate (R01931, EC 2.8.1.1). Catalysed by thiosulfate/3-mercaptopyruvate sulfurtransferase: N7V09_07755; thiosulfate sulfurtransferase: glpE (N7V09_02765); thiosulfate sulfurtransferase: N7V09_00780, N7V09_16130.
  P1,P4-Bis(5'-adenosyl)tetraphosphate <=> ADP. P1,P4-Bis(5'-adenosyl)tetraphosphate + H2O <=> 2 ADP (R00125, EC 3.6.1.41). Catalysed by bis(5'-nucleosyl)-tetraphosphatase (symmetrical): N7V09_07175.
  Adenosine <=> Adenine. Adenosine + Orthophosphate <=> Adenine + alpha-D-Ribose 1-phosphate (R01561, EC 2.4.2.1). Catalysed by purine-nucleoside phosphorylase: deoD; purine-nucleoside/S-methyl-5'-thioadenosine phosphorylase / adenosine deaminase: pgeF.
  AMP <=> Adenine. AMP + Diphosphate <=> Adenine + 5-Phospho-alpha-D-ribose 1-diphosphate (R00190, EC 2.4.2.7). Catalysed by adenine phosphoribosyltransferase: apt (N7V09_11100).
  ATP <=> AMP. ATP + H2O <=> AMP + Diphosphate (R00087, EC 3.6.1.9). Catalysed by nucleoside triphosphate diphosphatase: mazG.
  ATP <=> 3',5'-Cyclic AMP. ATP <=> 3',5'-Cyclic AMP + Diphosphate (R00089, EC 4.6.1.1). Catalysed by adenylate cyclase: N7V09_08050; adenylate cyclase, class 1: N7V09_00400; adenylate cyclase, class 2: cyaB.
  3',5'-Cyclic AMP <=> AMP. 3',5'-Cyclic AMP + H2O <=> AMP (R00191, EC 3.1.4.53). Catalysed by 3',5'-cyclic-AMP phosphodiesterase: cpdA (N7V09_19800).
  dATP <=> dADP. dATP + Pyruvate <=> dADP + Phosphoenolpyruvate (R01138, EC 2.7.1.40). Catalysed by pyruvate kinase: pyk.
  dADP <=> dAMP. ATP + dAMP <=> ADP + dADP (R01547, EC 2.7.4.3). Catalysed by adenylate kinase: adk.
  dAMP <=> Deoxyadenosine. dAMP + H2O <=> Deoxyadenosine + Orthophosphate (R02088, EC 3.1.3.5, 3.1.3.89). Catalysed by 5'-nucleotidase: N7V09_10560; 5'/3'-nucleotidase: surE; 5'-deoxynucleotidase: yfbR.
  Deoxyadenosine <=> Adenine. Deoxyadenosine + Orthophosphate <=> Adenine + 2-Deoxy-D-ribose 1-phosphate (R02557, EC 2.4.2.1). Catalysed by purine-nucleoside phosphorylase: deoD.
  L-Methionine <=> Methanethiol. L-Methionine + H2O <=> Methanethiol + Ammonia + 2-Oxobutanoate (R00654, EC 4.4.1.11). Catalysed by methionine-gamma-lyase: megL (N7V09_10095).
  L-Methionine <=> L-Methionine S-oxide. L-Methionine + Thioredoxin disulfide + H2O <=> L-Methionine S-oxide + Thioredoxin (R02025, EC 1.8.4.14). Catalysed by L-methionine (R)-S-oxide reductase: N7V09_14380.
  Cob(I)yrinate a,c diamide <=> Adenosyl cobyrinate a,c diamide. Cob(I)yrinate a,c diamide + ATP <=> Adenosyl cobyrinate a,c diamide + Triphosphate (R05220, EC 2.5.1.17). Catalysed by cob(I)alamin adenosyltransferase: cobO.
  1-(5'-Phosphoribosyl)-5-amino-4-imidazolecarboxamide <=> 5-Amino-4-imidazolecarboxyamide. 1-(5'-Phosphoribosyl)-5-amino-4-imidazolecarboxamide + Diphosphate <=> 5-Amino-4-imidazolecarboxyamide + 5-Phospho-alpha-D-ribose 1-diphosphate (R04378, EC 2.4.2.7). Catalysed by adenine phosphoribosyltransferase: apt.
  IMP <=> Inosine. ATP + Inosine <=> ADP + IMP (R01131, EC 2.7.1.73). Catalysed by inosine kinase: N7V09_11140.
  Hypoxanthine <=> Deoxyinosine. Deoxyinosine + Orthophosphate <=> Hypoxanthine + 2-Deoxy-D-ribose 1-phosphate (R02748, EC 2.4.2.1). Catalysed by purine-nucleoside phosphorylase: deoD.
  IMP <=> Hypoxanthine. IMP + Diphosphate <=> Hypoxanthine + 5-Phospho-alpha-D-ribose 1-diphosphate (R01132, EC 2.4.2.8). Catalysed by hypoxanthine phosphoribosyltransferase: hpt.
  3-Methyl-2-oxobutanoic acid <=> L-Valine. L-Valine + Pyruvate <=> 3-Methyl-2-oxobutanoic acid + L-Alanine (R01215, EC 2.6.1.66). Catalysed by alanine-synthesizing transaminase: N7V09_12655.
  3-Methyl-2-oxobutanoic acid <=> L-Valine. L-Valine + H2O + NAD+ <=> 3-Methyl-2-oxobutanoic acid + Ammonia + NADH + H+ (R01434, EC 1.4.1.9). Catalysed by leucine dehydrogenase: N7V09_14560.
  3-Methyl-2-oxobutanoic acid <=> [Dihydrolipoyllysine-residue (2-methylpropanoyl)transferase] S-(2-methylpropanoyl)dihydrolipoyllysine. 3-Methyl-2-oxobutanoic acid + Enzyme N6-(lipoyl)lysine <=> [Dihydrolipoyllysine-residue (2-methylpropanoyl)transferase] S-(2-methylpropanoyl)dihydrolipoyllysine + CO2 (R01701, EC 1.2.4.4). Catalysed by 2-oxoisovalerate dehydrogenase E1 component subunit alpha: N7V09_12715; 2-oxoisovalerate dehydrogenase E1 component subunit beta: N7V09_12720.
  2-Oxobutanoate <=> Propanoyl-CoA. 2-Oxobutanoate + CoA <=> Propanoyl-CoA + Formate (R06987, EC 2.3.1.54). Catalysed by formate C-acetyltransferase: pflB.
  2-Oxobutanoate <=> 2-(alpha-Hydroxypropyl)thiamine diphosphate. 2-Oxobutanoate + Thiamin diphosphate <=> 2-(alpha-Hydroxypropyl)thiamine diphosphate + CO2 (R10996, EC 1.2.4.4). Catalysed by 2-oxoisovalerate dehydrogenase E1 component subunit alpha: N7V09_12715; 2-oxoisovalerate dehydrogenase E1 component subunit beta: N7V09_12720.
  2-(alpha-Hydroxypropyl)thiamine diphosphate <=> Enzyme N6-(S-propyldihydrolipoyl)lysine. 2-(alpha-Hydroxypropyl)thiamine diphosphate + Enzyme N6-(lipoyl)lysine <=> Enzyme N6-(S-propyldihydrolipoyl)lysine + Thiamin diphosphate (R10997, EC 1.2.4.4). Catalysed by 2-oxoisovalerate dehydrogenase E1 component subunit alpha: N7V09_12715; 2-oxoisovalerate dehydrogenase E1 component subunit beta: N7V09_12720.
  (S)-3-Methyl-2-oxopentanoic acid <=> L-Isoleucine. L-Isoleucine + NAD+ + H2O <=> (S)-3-Methyl-2-oxopentanoic acid + Ammonia + NADH + H+ (R02196, EC 1.4.1.9). Catalysed by leucine dehydrogenase: N7V09_14560.
  (S)-3-Methyl-2-oxopentanoic acid <=> [Dihydrolipoyllysine-residue (2-methylpropanoyl)transferase] S-(2-methylbutanoyl)dihydrolipoyllysine. (S)-3-Methyl-2-oxopentanoic acid + Enzyme N6-(lipoyl)lysine <=> [Dihydrolipoyllysine-residue (2-methylpropanoyl)transferase] S-(2-methylbutanoyl)dihydrolipoyllysine + CO2 (R04225, EC 1.2.4.4). Catalysed by 2-oxoisovalerate dehydrogenase E1 component subunit alpha: N7V09_12715; 2-oxoisovalerate dehydrogenase E1 component subunit beta: N7V09_12720.
  (S)-2-Methylbutanoyl-CoA <=> [Dihydrolipoyllysine-residue (2-methylpropanoyl)transferase] S-(2-methylbutanoyl)dihydrolipoyllysine. (S)-2-Methylbutanoyl-CoA + Enzyme N6-(dihydrolipoyl)lysine <=> CoA + [Dihydrolipoyllysine-residue (2-methylpropanoyl)transferase] S-(2-methylbutanoyl)dihydrolipoyllysine (R03174, EC 2.3.1.168). Catalysed by 2-oxoisovalerate dehydrogenase E2 component (dihydrolipoyl transacylase): N7V09_12725.
  D-Fructose <=> D-Fructose 6-phosphate. ATP + D-Fructose <=> ADP + D-Fructose 6-phosphate (R00760, EC 2.7.1.4). Catalysed by fructokinase: mak (N7V09_09330).
  D-Fructose 1-phosphate <=> Glycerone phosphate. D-Fructose 1-phosphate <=> Glycerone phosphate + D-Glyceraldehyde (R02568, EC 4.1.2.13). Catalysed by fructose-bisphosphate aldolase, class II: fba.
  alpha-D-Glucose <=> beta-D-Glucose (R01602, EC 5.1.3.3). Catalysed by aldose 1-epimerase: N7V09_05290, N7V09_12990.
  alpha-D-Glucose 6-phosphate <=> alpha-D-Glucose. Protein N(pi)-phospho-L-histidine + D-Glucose <=> Protein histidine + alpha-D-Glucose 6-phosphate (R02738, EC 2.7.1.199). Catalysed by sugar PTS system EIIA component: crr (N7V09_11920); glucose PTS system EIICB or EIICBA component: N7V09_09150.
  CTP <=> CMP. CTP + H2O <=> CMP + Diphosphate (R00515, EC 3.6.1.9, 3.6.1.-). Catalysed by nucleoside triphosphate diphosphatase: mazG; nucleoside triphosphate pyrophosphatase: N7V09_04970.
  CMP <=> Cytidine. CMP + H2O <=> Cytidine + Orthophosphate (R00511, EC 3.1.3.5, 3.1.3.-). Catalysed by 5'-nucleotidase: N7V09_10560; 5'/3'-nucleotidase: surE; pyrimidine 5'-nucleotidase: yjjG (N7V09_04255).
  Cytidine <=> Uridine. Cytidine + H2O <=> Uridine + Ammonia (R01878, EC 3.5.4.5). Catalysed by cytidine deaminase: cdd (N7V09_10425).
  Uridine <=> Uracil. Uridine + H2O <=> Uracil + D-Ribose (R01080, EC 3.2.2.3, 3.2.2.8). Catalysed by pyrimidine-specific ribonucleoside hydrolase: rihA (N7V09_05830).
  Uracil <=> Cytosine. Cytosine + H2O <=> Uracil + Ammonia (R00974, EC 3.5.4.1). Catalysed by cytosine/creatinine deaminase: N7V09_08400.
  Cytidine <=> Cytosine. Cytidine + H2O <=> Cytosine + D-Ribose (R02137, EC 3.2.2.8). Catalysed by pyrimidine-specific ribonucleoside hydrolase: rihA.
  CMP <=> Cytidine. ATP + Cytidine <=> ADP + CMP (R00513, EC 2.7.1.48). Catalysed by uridine kinase: udk (N7V09_14455).
  CMP <=> Cytidine. UTP + Cytidine <=> UDP + CMP (R00516). Catalysed by uridine kinase: udk.
  CMP <=> Cytidine. GTP + Cytidine <=> GDP + CMP (R00517, EC 2.7.1.48). Catalysed by uridine kinase: udk.
  CMP <=> Cytidine. dATP + Cytidine <=> dADP + CMP (R01548). Catalysed by uridine kinase: udk.
  CMP <=> Cytidine. dGTP + Cytidine <=> dGDP + CMP (R02091). Catalysed by uridine kinase: udk.
  CMP <=> Cytidine. dCTP + Cytidine <=> dCDP + CMP (R02371). Catalysed by uridine kinase: udk.
  CMP <=> Cytidine. dUTP + Cytidine <=> dUDP + CMP (R02372). Catalysed by uridine kinase: udk.
  CDP <=> CMP. ATP + CMP <=> ADP + CDP (R00512, EC 2.7.4.25). Catalysed by CMP/dCMP kinase: cmk (N7V09_13425).
  dUDP <=> dUMP. ATP + dUMP <=> ADP + dUDP (R02098, EC 2.7.4.9). Catalysed by dTMP kinase: tmk.
  Glutaconyl-1-CoA <=> Crotonoyl-CoA. Glutaconyl-1-CoA <=> Crotonoyl-CoA + CO2 (R03028, EC 1.3.8.6, 7.2.4.5). Catalysed by carboxybiotin decarboxylase: N7V09_07450.
  L-Serine <=> Dehydroalanine. L-Serine <=> Dehydroalanine + H2O (R00590, EC 4.3.1.17). Catalysed by L-serine dehydratase: N7V09_11735.
  L-Serine <=> 5,10-Methylenetetrahydromethanopterin. L-Serine + 5,6,7,8-Tetrahydromethanopterin <=> 5,10-Methylenetetrahydromethanopterin + Glycine + H2O (R09099, EC 2.1.2.1). Catalysed by glycine hydroxymethyltransferase: N7V09_17780.
  D-Glycerate <=> 2-Hydroxy-3-oxopropanoate. D-Glycerate + NAD+ <=> 2-Hydroxy-3-oxopropanoate + NADH + H+ (R01745, EC 1.1.1.60). Catalysed by 2-hydroxy-3-oxopropionate reductase: N7V09_10525.
  D-Glycerate <=> 2-Hydroxy-3-oxopropanoate. D-Glycerate + NADP+ <=> 2-Hydroxy-3-oxopropanoate + NADPH + H+ (R01747, EC 1.1.1.60). Catalysed by 2-hydroxy-3-oxopropionate reductase: N7V09_10525.
  N-Acetyl-D-glucosamine <=> N-Acetyl-alpha-D-glucosamine 1-phosphate. N-Acetyl-D-glucosamine + ATP <=> N-Acetyl-alpha-D-glucosamine 1-phosphate + ADP (R08968, EC 2.7.1.162, 2.7.1.-). Catalysed by N-acetylmuramate 1-kinase: N7V09_07205.
  Chitobiose <=> N-Acetyl-D-glucosamine. Chitobiose + H2O <=> 2 N-Acetyl-D-glucosamine (R00022, EC 3.2.1.52). Catalysed by beta-N-acetylhexosaminidase: nagZ (N7V09_11740); hexosaminidase: N7V09_07695.
  Uroporphyrinogen I <=> Coproporphyrinogen I. Uroporphyrinogen I <=> Coproporphyrinogen I + 4 CO2 (R04972, EC 4.1.1.37). Catalysed by uroporphyrinogen decarboxylase: hemE.
  Heme <=> Heme O. Heme + H2O + trans,trans-Farnesyl diphosphate <=> Heme O + Diphosphate (R07411, EC 2.5.1.141). Catalysed by heme o synthase: cyoE (N7V09_03145), cyoE (N7V09_03315).
  Heme O <=> Heme A. Heme O + H2O + 2 Acceptor <=> Heme A + 2 Reduced acceptor (R07412, EC 1.17.99.9). Catalysed by heme a synthase: N7V09_03320.
  Hydroxyproline <=> L-1-Pyrroline-3-hydroxy-5-carboxylate. Hydroxyproline + NAD+ <=> L-1-Pyrroline-3-hydroxy-5-carboxylate + NADH + H+ (R03291, EC 1.5.1.2). Catalysed by pyrroline-5-carboxylate reductase: proC.
  Hydroxyproline <=> L-1-Pyrroline-3-hydroxy-5-carboxylate. Hydroxyproline + NADP+ <=> L-1-Pyrroline-3-hydroxy-5-carboxylate + NADPH + H+ (R03293, EC 1.5.1.2). Catalysed by pyrroline-5-carboxylate reductase: proC.
  alpha-D-Ribose 1-phosphate <=> D-Ribose 5-phosphate (R01057, EC 5.4.2.2, 5.4.2.7). Catalysed by phosphoglucomutase: pgm; phosphopentomutase: N7V09_18085.
  UMP <=> UTP. UTP + H2O <=> UMP + Diphosphate (R00662, EC 3.6.1.9, 3.6.1.-). Catalysed by nucleoside triphosphate diphosphatase: mazG; nucleoside triphosphate pyrophosphatase: N7V09_04970; UTP pyrophosphatase: N7V09_10250.
  UMP <=> Uridine. UMP + H2O <=> Uridine + Orthophosphate (R00963, EC 3.1.3.5, 3.1.3.-). Catalysed by 5'-nucleotidase: N7V09_10560; 5'/3'-nucleotidase: surE; pyrimidine 5'-nucleotidase: yjjG.
  UMP <=> Uracil. UMP + Diphosphate <=> Uracil + 5-Phospho-alpha-D-ribose 1-diphosphate (R00966, EC 2.4.2.9). Catalysed by uracil phosphoribosyltransferase: upp (N7V09_10575).
  UMP <=> Uridine. UTP + Uridine <=> UDP + UMP (R00967). Catalysed by uridine kinase: udk.
  UMP <=> Uridine. GTP + Uridine <=> GDP + UMP (R00968, EC 2.7.1.48). Catalysed by uridine kinase: udk.
  UMP <=> Uridine. ITP + Uridine <=> IDP + UMP (R00970). Catalysed by uridine kinase: udk.
  UMP <=> Uridine. dGTP + Uridine <=> dGDP + UMP (R01880). Catalysed by uridine kinase: udk.
  UMP <=> Uridine. dTTP + Uridine <=> dTDP + UMP (R02097). Catalysed by uridine kinase: udk.
  UMP <=> Uridine. dCTP + Uridine <=> dCDP + UMP (R02327). Catalysed by uridine kinase: udk.
  UMP <=> Uridine. dUTP + Uridine <=> dUDP + UMP (R02332). Catalysed by uridine kinase: udk.
  Riboflavin <=> FMN. FMN + H2O <=> Riboflavin + Orthophosphate (R00548, EC 3.1.3.102). Catalysed by FMN hydrolase / 5-amino-6-(5-phospho-D-ribitylamino)uracil phosphatase: N7V09_00365.
  Thiamin diphosphate <=> Thiamin monophosphate. Thiamin diphosphate + H2O <=> Thiamin monophosphate + Orthophosphate (R00615, EC 3.6.1.-). Catalysed by ribosome biogenesis GTPase / thiamine phosphate phosphatase: rsgA.
  Thiamin diphosphate <=> Thiamin triphosphate. Thiamin diphosphate + ADP <=> Thiamin triphosphate + AMP (R11319, EC 2.7.4.3). Catalysed by adenylate kinase: adk.
  Inositol 1-phosphate <=> myo-Inositol. Inositol 1-phosphate + H2O <=> myo-Inositol + Orthophosphate (R01185, EC 3.1.3.25). Catalysed by myo-inositol-1(or 4)-monophosphatase: suhB.
  Menaquinone <=> Menaquinol. Menaquinone + H+ + NADH <=> Menaquinol + NAD+ (R02964, EC 1.6.5.2). Catalysed by NAD(P)H dehydrogenase (quinone): N7V09_02155.
  2-Polyprenyl-6-methoxyphenol <=> 2-Polyprenyl-6-methoxy-1,4-benzoquinone. 2-Polyprenyl-6-methoxyphenol + Oxygen <=> 2-Polyprenyl-6-methoxy-1,4-benzoquinone + H2O (R08773, EC 1.14.13.-). Catalysed by 2-octaprenyl-6-methoxyphenol hydroxylase: ubiH.
  2-Polyprenyl-6-methoxy-1,4-benzoquinone <=> 2-Polyprenyl-3-methyl-6-methoxy-1,4-benzoquinone. 2-Polyprenyl-6-methoxy-1,4-benzoquinone + S-Adenosyl-L-methionine <=> 2-Polyprenyl-3-methyl-6-methoxy-1,4-benzoquinone + S-Adenosyl-L-homocysteine (R08774). Catalysed by demethylmenaquinone methyltransferase / 2-methoxy-6-polyprenyl-1,4-benzoquinol methylase: ubiE.
  2-Polyprenyl-3-methyl-6-methoxy-1,4-benzoquinone <=> 2-Polyprenyl-3-methyl-5-hydroxy-6-methoxy-1,4-benzoquinone. 2-Polyprenyl-3-methyl-6-methoxy-1,4-benzoquinone + Reduced acceptor + Oxygen <=> 2-Polyprenyl-3-methyl-5-hydroxy-6-methoxy-1,4-benzoquinone + Acceptor + H2O (R08775, EC 1.14.13.-). Catalysed by 3-demethoxyubiquinol 3-hydroxylase: N7V09_18300.
  Links Ubiquinol and Ubiquinone. 2 Ubiquinol + Oxygen + 4 H+ <=> 2 Ubiquinone + 2 H2O + 4 H+ (R11325, EC 7.1.1.7). Catalysed by cytochrome bd ubiquinol oxidase subunit I: N7V09_16945; cytochrome bd ubiquinol oxidase subunit II: cydB (N7V09_16940), cydB (N7V09_18730).
  Links Ubiquinol and Ubiquinone. 2 Ubiquinol + Oxygen + 8 H+ <=> 2 Ubiquinone + 2 H2O + 8 H+ (R11335, EC 7.1.1.3). Catalysed by cytochrome o ubiquinol oxidase subunit II: cyoA (N7V09_03165); cytochrome o ubiquinol oxidase subunit I: cyoB (N7V09_03160).
  meso-2,6-Diaminoheptanedioate <=> UDP-N-acetylmuramoyl-L-alanyl-gamma-D-glutamyl-meso-2,6-diaminopimelate. ATP + UDP-N-acetylmuramoyl-L-alanyl-D-glutamate + meso-2,6-Diaminoheptanedioate <=> ADP + Orthophosphate + UDP-N-acetylmuramoyl-L-alanyl-gamma-D-glutamyl-meso-2,6-diaminopimelate (R02788, EC 6.3.2.13). Catalysed by UDP-N-acetylmuramoyl-L-alanyl-D-glutamate--2,6-diaminopimelate ligase: murE (N7V09_04415).
  UDP-N-acetylmuramoyl-L-alanyl-gamma-D-glutamyl-meso-2,6-diaminopimelate <=> UDP-N-acetylmuramoyl-L-alanyl-D-glutamyl-6-carboxy-L-lysyl-D-alanyl-D-alanine. ATP + UDP-N-acetylmuramoyl-L-alanyl-gamma-D-glutamyl-meso-2,6-diaminopimelate + D-Alanyl-D-alanine <=> ADP + Orthophosphate + UDP-N-acetylmuramoyl-L-alanyl-D-glutamyl-6-carboxy-L-lysyl-D-alanyl-D-alanine (R04617, EC 6.3.2.10). Catalysed by UDP-N-acetylmuramoyl-tripeptide--D-alanyl-D-alanine ligase: murF (N7V09_04420).
  UDP-N-acetylmuramoyl-L-alanyl-D-glutamyl-6-carboxy-L-lysyl-D-alanyl-D-alanine <=> Undecaprenyl-diphospho-N-acetylmuramoyl-L-alanyl-D-glutamyl-meso-2,6-diaminopimeloyl-D-alanyl-D-alanine. UDP-N-acetylmuramoyl-L-alanyl-D-glutamyl-6-carboxy-L-lysyl-D-alanyl-D-alanine + di-trans,poly-cis-Undecaprenyl phosphate <=> UMP + Undecaprenyl-diphospho-N-acetylmuramoyl-L-alanyl-D-glutamyl-meso-2,6-diaminopimeloyl-D-alanyl-D-alanine (R05630, EC 2.7.8.13). Catalysed by phospho-N-acetylmuramoyl-pentapeptide-transferase: mraY (N7V09_04425).
  Undecaprenyl-diphospho-N-acetylmuramoyl-L-alanyl-D-glutamyl-meso-2,6-diaminopimeloyl-D-alanyl-D-alanine <=> Undecaprenyl-diphospho-N-acetylmuramoyl-(N-acetylglucosamine)-L-alanyl-D-glutamyl-meso-2,6-diaminopimeloyl-D-alanyl-D-alanine. Undecaprenyl-diphospho-N-acetylmuramoyl-L-alanyl-D-glutamyl-meso-2,6-diaminopimeloyl-D-alanyl-D-alanine + UDP-N-acetyl-alpha-D-glucosamine <=> Undecaprenyl-diphospho-N-acetylmuramoyl-(N-acetylglucosamine)-L-alanyl-D-glutamyl-meso-2,6-diaminopimeloyl-D-alanyl-D-alanine + UDP (R05032, EC 2.4.1.227). Catalysed by UDP-N-acetylglucosamine--N-acetylmuramyl-(pentapeptide) pyrophosphoryl-undecaprenol N-acetylglucosamine transferase: murG (N7V09_04440).
  UDP-glucose <=> D-Glucose 1-phosphate. UDP-glucose + H2O <=> UMP + D-Glucose 1-phosphate (R00287, EC 3.6.1.9). Catalysed by nucleoside triphosphate diphosphatase: mazG.
  Sucrose <=> D-Glucose + D-Fructose. Sucrose + H2O <=> D-Fructose + D-Glucose (R00801, EC 3.2.1.20). Catalysed by alpha-glucosidase: N7V09_11665.
  L-Arabinonate <=> 2-Dehydro-3-deoxy-L-arabinonate. L-Arabinonate <=> 2-Dehydro-3-deoxy-L-arabinonate + H2O (R02522, EC 4.2.1.25). Catalysed by L-arabonate dehydrase: N7V09_13000.
  L-Arabinose <=> L-Ribulose (R01761, EC 5.3.1.4). Catalysed by L-arabinose isomerase: araA (N7V09_13020).
  O-Succinyl-L-homoserine <=> 2-Oxobutanoate. O-Succinyl-L-homoserine + H2O <=> 2-Oxobutanoate + Succinate + Ammonia (R00999, EC 2.5.1.48). Catalysed by cystathionine gamma-synthase: metB.
  O-Succinyl-L-homoserine <=> L-Homocysteine. O-Succinyl-L-homoserine + Hydrogen sulfide <=> L-Homocysteine + Succinate (R01288, EC 2.5.1.48). Catalysed by cystathionine gamma-synthase: metB.
  (Indol-3-yl)acetamide <=> Indole-3-acetate. (Indol-3-yl)acetamide + H2O <=> Indole-3-acetate + Ammonia (R03096, EC 3.5.1.4). Catalysed by amidase: N7V09_05905.
  L-Formylkynurenine <=> Formylanthranilate. L-Formylkynurenine + H2O <=> Formylanthranilate + L-Alanine (R03936, EC 3.7.1.3). Catalysed by kynureninase: N7V09_00935.
  Anthranilate <=> L-Kynurenine. L-Kynurenine + H2O <=> Anthranilate + L-Alanine (R00987, EC 3.7.1.3). Catalysed by kynureninase: N7V09_00935.
  3-Hydroxyanthranilate <=> Cinnavalininate. 2 3-Hydroxyanthranilate + 4 Oxygen <=> Cinnavalininate + 2 Superoxide + 2 Hydrogen peroxide + 2 H+ (R02670, EC 1.11.1.21, 1.11.1.6). Catalysed by catalase: katB; catalase-peroxidase: katG.
  Nicotinate D-ribonucleotide <=> Deamino-NAD+. Deamino-NAD+ + H2O <=> AMP + Nicotinate D-ribonucleotide (R03004, EC 3.6.1.9). Catalysed by nucleoside triphosphate diphosphatase: mazG.
  Nicotinate D-ribonucleotide <=> Nicotinate D-ribonucleoside. Nicotinate D-ribonucleotide + H2O <=> Nicotinate D-ribonucleoside + Orthophosphate (R03346, EC 3.1.3.5). Catalysed by 5'-nucleotidase: N7V09_10560; 5'/3'-nucleotidase: surE.
  Nicotinate D-ribonucleoside <=> Nicotinate. Nicotinate D-ribonucleoside + Orthophosphate <=> Nicotinate + alpha-D-Ribose 1-phosphate + H+ (R02295, EC 2.4.2.1). Catalysed by purine-nucleoside phosphorylase: deoD.
  NAD+ <=> NADP+. ATP + NAD+ <=> ADP + NADP+ (R00104, EC 2.7.1.23). Catalysed by NAD+ kinase: nadK (N7V09_08695).
  NAD+ <=> Nicotinamide. NAD+ + Histone N6-acetyl-L-lysine + H2O <=> Nicotinamide + Histone-L-lysine + O-Acetyl-ADP-ribose + H+ (R10633, EC 2.3.1.286). Catalysed by NAD-dependent protein deacetylase/lipoamidase: cobB (N7V09_14690).
  NAD+ <=> Nicotinamide. NAD+ + Protein N6-acetyl-L-lysine + H2O <=> Nicotinamide + Protein lysine + O-Acetyl-ADP-ribose + H+ (R10634, EC 2.3.1.286). Catalysed by NAD-dependent protein deacetylase/lipoamidase: cobB.
  NAD+ <=> NADP+. NADPH + NAD+ + H+ <=> NADP+ + NADH + H+ (R13176, EC 7.1.1.1). Catalysed by proton-translocating NAD(P)+ transhydrogenase subunit beta: pntB (N7V09_19130).
  dGDP <=> dGTP. dGTP + Pyruvate <=> dGDP + Phosphoenolpyruvate (R01858, EC 2.7.1.40). Catalysed by pyruvate kinase: pyk.
  dGDP <=> dGMP. ATP + dGMP <=> ADP + dGDP (R02090, EC 2.7.4.8). Catalysed by guanylate kinase: gmk.
  dCDP <=> dCMP. ATP + dCMP <=> ADP + dCDP (R01665, EC 2.7.4.25). Catalysed by CMP/dCMP kinase: cmk.
  4-Methyl-2-oxopentanoate <=> L-Leucine. L-Leucine + H2O + NAD+ <=> 4-Methyl-2-oxopentanoate + Ammonia + NADH + H+ (R01088, EC 1.4.1.9). Catalysed by leucine dehydrogenase: N7V09_14560.
  Links Enzyme N6-(lipoyl)lysine + 4-Methyl-2-oxopentanoate and [Dihydrolipoyllysine-residue (2-methylpropanoyl)transferase] S-(3-methylbutanoyl)dihydrolipoyllysine. 4-Methyl-2-oxopentanoate + Enzyme N6-(lipoyl)lysine <=> [Dihydrolipoyllysine-residue (2-methylpropanoyl)transferase] S-(3-methylbutanoyl)dihydrolipoyllysine + CO2 (R01702, EC 1.2.4.4). Catalysed by 2-oxoisovalerate dehydrogenase E1 component subunit alpha: N7V09_12715; 2-oxoisovalerate dehydrogenase E1 component subunit beta: N7V09_12720.
  L-Alanine <=> Pyruvate. L-Alanine + NAD+ + H2O <=> Pyruvate + Ammonia + NADH + H+ (R00396, EC 1.4.1.1). Catalysed by alanine dehydrogenase: ald (N7V09_13115).
  L-Alanine <=> D-Alanine (R00401, EC 5.1.1.1). Catalysed by alanine racemase: alr (N7V09_19870).
  Formate <=> CO2. Formate + NAD+ <=> H+ + CO2 + NADH (R00519, EC 1.17.1.9). Catalysed by formate dehydrogenase major subunit: N7V09_03715, N7V09_03735; formate dehydrogenase iron-sulfur subunit: fdxH (N7V09_02080), fdh3B (N7V09_03710), fdh3B (N7V09_03730), fdxH (N7V09_12880); formate dehydrogenase subunit gamma: N7V09_02075, N7V09_03705, N7V09_03725, N7V09_12875, N7V09_19895.
  4-Guanidinobutanamide <=> 4-Guanidinobutanoate. 4-Guanidinobutanamide + H2O <=> 4-Guanidinobutanoate + Ammonia (R03180, EC 3.5.1.4). Catalysed by amidase: N7V09_05905.
  Indole <=> L-Tryptophan. L-Serine + Indole <=> L-Tryptophan + H2O (R00674, EC 4.2.1.20). Catalysed by tryptophan synthase beta chain: trpB.
  Pyridoxal phosphate <=> Pyridoxamine phosphate. Pyridoxamine phosphate + H2O + Oxygen <=> Pyridoxal phosphate + Ammonia + Hydrogen peroxide (R00277, EC 1.4.3.5). Catalysed by pyridoxamine 5'-phosphate oxidase: pdxH.
  Pyridoxamine phosphate <=> Pyridoxamine. ATP + Pyridoxamine <=> ADP + Pyridoxamine phosphate (R02493, EC 2.7.1.35). Catalysed by pyridoxine kinase: pdxY.
  Thymine <=> Thymidine. Thymidine + Orthophosphate <=> Thymine + 2-Deoxy-D-ribose 1-phosphate (R01570, EC 2.4.2.4). Catalysed by thymidine phosphorylase: deoA (N7V09_18090).
  Thymidine <=> dTMP. ATP + Thymidine <=> ADP + dTMP (R01567, EC 2.7.1.21). Catalysed by thymidine kinase: N7V09_16375.
  dTTP <=> dTMP. dTTP + H2O <=> dTMP + Diphosphate (R11323, EC 3.6.1.9, 3.6.1.-). Catalysed by nucleoside triphosphate diphosphatase: mazG; nucleoside triphosphate pyrophosphatase: N7V09_04970.
  Thymidine <=> dTMP. dTMP + H2O <=> Thymidine + Orthophosphate (R01569, EC 3.1.3.5, 3.1.3.89, 3.1.3.-). Catalysed by 5'-nucleotidase: N7V09_10560; 5'/3'-nucleotidase: surE; 5'-deoxynucleotidase: yfbR; pyrimidine 5'-nucleotidase: yjjG.
  Coenzyme F420 <=> Coenzyme F420-3. ATP + Coenzyme F420 + L-Glutamate <=> ADP + Coenzyme F420-3 + Orthophosphate (R09401, EC 6.3.2.32). Catalysed by gamma-F420-2:alpha-L-glutamate ligase: N7V09_11325.
  7,8-Diaminononanoate <=> 8-Amino-7-(carboxyamino)nonanoate. 7,8-Diaminononanoate + CO2 <=> 8-Amino-7-(carboxyamino)nonanoate (R12933, EC 6.3.3.3). Catalysed by dethiobiotin synthetase: bioD.
  3-Oxopimeloyl-CoA <=> Glutaryl-CoA. 3-Oxopimeloyl-CoA + CoA <=> Glutaryl-CoA + Acetyl-CoA (R05586, EC 2.3.1.16). Catalysed by acetyl-CoA acyltransferase: fadA, fadI.
  Biotin <=> Biotinyl-5'-AMP. ATP + Biotin <=> Diphosphate + Biotinyl-5'-AMP (R01074, EC 6.3.4.15). Catalysed by BirA family transcriptional regulator, biotin operon repressor / biotin---[acetyl-CoA-carboxylase] ligase: birA (N7V09_01550).
  Biotinyl-5'-AMP <=> Holo-[carboxylase]. Biotinyl-5'-AMP + Apo-[carboxylase] <=> AMP + Holo-[carboxylase] (R05145, EC 6.3.4.15). Catalysed by BirA family transcriptional regulator, biotin operon repressor / biotin---[acetyl-CoA-carboxylase] ligase: birA.
  HCO3- <=> CO2. HCO3- + H+ <=> CO2 + H2O (R10092, EC 4.2.1.1). Catalysed by carbonic anhydrase: can (N7V09_13790).
  Maltose <=> D-Glucose. Maltose + H2O <=> 2 D-Glucose (R00028, EC 3.2.1.20). Catalysed by alpha-glucosidase: N7V09_11665.
  Tetrahydrobiopterin <=> 4a-Hydroxytetrahydrobiopterin. L-Phenylalanine + Tetrahydrobiopterin + Oxygen <=> L-Tyrosine + 4a-Hydroxytetrahydrobiopterin (R07211, EC 1.14.16.1). Catalysed by phenylalanine-4-hydroxylase: phhA.
  4a-Hydroxytetrahydrobiopterin <=> Dihydrobiopterin. 4a-Hydroxytetrahydrobiopterin <=> Dihydrobiopterin + H2O (R04734, EC 4.2.1.96). Catalysed by 4a-hydroxytetrahydrobiopterin dehydratase: N7V09_09380.
  Tetrahydrobiopterin <=> 7,8-Dihydrobiopterin. Tetrahydrobiopterin + NADP+ <=> 7,8-Dihydrobiopterin + NADPH + H+ (R11765, EC 1.5.1.3). Catalysed by dihydrofolate reductase: folA.
  O-Acetyl-L-serine <=> S-Sulfo-L-cysteine. O-Acetyl-L-serine + Thiosulfate <=> S-Sulfo-L-cysteine + Acetate (R03132, EC 2.5.1.144). Catalysed by S-sulfo-L-cysteine synthase (O-acetyl-L-serine-dependent): cysM (N7V09_07300).
  L-Ribulose 5-phosphate <=> L-Ribulose. ATP + L-Ribulose <=> ADP + L-Ribulose 5-phosphate (R02439, EC 2.7.1.16). Catalysed by L-ribulokinase: N7V09_13030.
  S-(Hydroxymethyl)glutathione <=> S-Formylglutathione. S-(Hydroxymethyl)glutathione + NAD+ <=> S-Formylglutathione + NADH + H+ (R06983, EC 1.1.1.284). Catalysed by S-(hydroxymethyl)glutathione dehydrogenase / alcohol dehydrogenase: N7V09_14180.
  S-Formylglutathione <=> Formate. S-Formylglutathione + H2O <=> Formate + Glutathione (R00527, EC 3.1.2.12). Catalysed by S-formylglutathione hydrolase: fghA (N7V09_14175).
  Trimethylamine <=> Trimethylamine N-oxide. Trimethylamine + 2 Ferricytochrome c + H2O <=> Trimethylamine N-oxide + 2 Ferrocytochrome c + 2 H+ (R02560, EC 1.7.2.3). Catalysed by trimethylamine-N-oxide reductase (cytochrome c): torA (N7V09_18025).
  Molybdoenzyme molybdenum cofactor <=> Guanylyl molybdenum cofactor. Molybdoenzyme molybdenum cofactor + GTP <=> Guanylyl molybdenum cofactor + Diphosphate (R11581, EC 2.7.7.77). Catalysed by molybdenum cofactor guanylyltransferase: mobA (N7V09_02875).
  Molybdoenzyme molybdenum cofactor <=> Cytidylyl molybdenum cofactor. Molybdoenzyme molybdenum cofactor + CTP <=> Cytidylyl molybdenum cofactor + Diphosphate (R11582, EC 2.7.7.76). Catalysed by molybdenum cofactor cytidylyltransferase: N7V09_15870.
  Propanoate <=> Propanoyl-CoA. ATP + Propanoate + CoA <=> AMP + Diphosphate + Propanoyl-CoA (R00925, EC 6.2.1.1). Catalysed by acetyl-CoA synthetase: acs.
  Propanoate <=> Propanoyl phosphate. ATP + Propanoate <=> ADP + Propanoyl phosphate (R01353, EC 2.7.2.1). Catalysed by acetate kinase: ackA.
  D-Galactosamine 6-phosphate <=> D-Tagatose 6-phosphate. D-Galactosamine 6-phosphate + H2O <=> D-Tagatose 6-phosphate + Ammonia (R08365, EC 3.5.99.-). Catalysed by D-galactosamine 6-phosphate deaminase/isomerase: N7V09_09800.
  D-Tagatose 1,6-bisphosphate <=> D-Glyceraldehyde 3-phosphate. D-Tagatose 1,6-bisphosphate <=> Glycerone phosphate + D-Glyceraldehyde 3-phosphate (R01069, EC 4.1.2.40). Catalysed by D-tagatose-1,6-bisphosphate aldolase subunit GatZ/KbaZ: N7V09_09795.
